One subsystem of reduced_model_S27 (LewisLabUCSD/iCHO3K), a genome-scale metabolic model of an organism or community that the file does not name: 6 reactions and 6 genes.

- dolichyl phosphate d-mannose + glucosaminyl-acylphosphatidylinositol => H+ + dolichyl phosphate(2-) + mannosyl-glucosaminyl-acylphosphatidylinositiol (h2) in the endoplasmic reticulum. GlcN-acylPI mannosyltransferase, endoplasmic reticulum, encoded by Pigm and Pigx.
- dolichyl phosphate d-mannose + mannosyl-glucosaminyl-acylphosphatidylinositiol (h2) => H+ + dolichyl phosphate(2-) + dimannosyl-glucosaminyl-acylphosphatidylinositol (h3) in the endoplasmic reticulum. H2 mannosyltransferase, endoplasmic reticulum, encoded by Pigv.
- dolichyl phosphate d-mannose + dimannosyl-glucosaminyl-acylphosphatidylinositol (h3) => H+ + dolichyl phosphate(2-) + trimannosyl-glucosaminyl-acylphosphatidylinositol (h4) in the endoplasmic reticulum. H3 mannosyltransferase, endoplasmic reticulum, encoded by Pigb.
- dolichyl phosphate d-mannose + phosphoethanolaminyl-mannosyl-glucosylaminyl-acylphosphatidylinositol (h5) => H+ + dolichyl phosphate(2-) + (mannosyl),(phosphoethanolaminyl)-mannosyl-glucosylaminyl-acylphosphatidylinositol (b) in the endoplasmic reticulum. H5 mannosyltransferase, endoplasmic reticulum, encoded by Pigv.
- dolichyl phosphate d-mannose + (mannosyl),(phosphoethanolaminyl)-mannosyl-glucosylaminyl-acylphosphatidylinositol (b) => H+ + dolichyl phosphate(2-) + (dimannosyl),(phosphoethanolaminyl)-mannosyl-glucosylaminyl-acylphosphatidylinositol (h6) in the endoplasmic reticulum. B mannosyltransferase, endoplasmic reticulum, encoded by Pigb or Alg3.
- dolichyl phosphate d-mannose + (phosphoethanolaminyl-dimannosyl),(phosphoethanolaminyl)-mannosyl-glucosaminyl-acylphosphatidylinositol (h7) => H+ + dolichyl phosphate(2-) + ({[(mannosyl),(phosphoethanolaminyl)]-dimannosyl},{phosphoethanolaminyl})-mannosyl-glucosaminyl-acylphosphatidylinositol (m4b) in the endoplasmic reticulum. H7 mannosyltransferase, endoplasmic reticulum, encoded by Pigz.

Genes: Pigb, Alg3, Pigm, Pigx, Pigv, Pigz

Subsystem: GLYCOSYLPHOSPHATIDYLINOSITOL-ANCHOR BIOSYNTHESIS